Biomass and maintenance functions in Nitrosomonas europaea
Subsystem of iGC535_Chlorobenzene (abzuniga22/gem3), a genome-scale metabolic model of Nitrosomonas europaea. It holds 3 reactions and 16 genes.

1. Clostridium ljungdahlii biomass objective function (iAF1xxx) - WT - with 46.666 GAM estimate (BIOMASS_Ne_iGC535)
   0.000202349 10-Formyltetrahydrofolate [cytosol] + 0.000202349 5-Methyltetrahydrofolate [cytosol] + 0.000253163 Acetyl-CoA [cytosol] + 0.000202349 Adenosylcobalamin [cytosol] + 0.381044 L-Alanine [cytosol] + 0.000202349 S-Adenosyl-L-methionine [cytosol] + 0.264721 L-Arginine [cytosol] + 0.148704 L-Asparagine [cytosol] + 0.218987 L-Aspartate [cytosol] + 46.7141 ATP [cytosol] + 1.81479e-06 Biotin [cytosol] + 0.00462589 Calcium [cytosol] + 0.000202349 Chorismate [cytosol] + 0.00462589 Chloride [cytosol] + 0.00242183 Cardiolipin (tetratetradecanoyl, n-C14:0) [cytosol] + 0.00731087 Cardiolipin (tetrahexadecanoyl, n-C16:0) [cytosol] + 0.0107054 Cardiolipin (tetrahexadec-9-enoyl, n-C16:1) [cytosol] + 0.000427382 Cardiolipin (tetraoctadec-11-enoyl, n-C18:1) [cytosol] + 0.000151535 Coenzyme A [cytosol] + 2.26848e-05 Co2+ [cytosol] + 0.0367349 CTP [cytosol] + 0.000629731 Copper [cytosol] + 0.0419466 L-Cysteine [cytosol] + 0.026466 DATP [cytosol] + 0.0118905 DCTP [cytosol] + 0.0118905 DGTP [cytosol] + 0.026466 DTTP [cytosol] + 0.000202349 Flavin adenine dinucleotide oxidized [cytosol] + 0.012542 Fe2+ [cytosol] + 0.177327 L-Glutamine [cytosol] + 0.246431 L-Glutamate [cytosol] + 0.29781 Glycine [cytosol] + 0.0591848 GTP [cytosol] + 42.656 H2O [cytosol] + 0.103064 L-Histidine [cytosol] + 0.263968 L-Isoleucine [cytosol] + 0.173475 Potassium [cytosol] + 0.438552 L-Leucine [cytosol] + 0.16992 L-Lysine [cytosol] + 2.81292e-05 Malonyl CoA [cytosol] + 0.100594 L-Methionine [cytosol] + 0.00770922 Magnesium [cytosol] + 0.000202349 5,10-Methylenetetrahydrofolate [cytosol] + 0.000614306 Manganese [cytosol] + 6.35176e-06 Molybdate [cytosol] + 0.00162151 Nicotinamide adenine dinucleotide [cytosol] + 4.08327e-05 Nicotinamide adenine dinucleotide - reduced [cytosol] + 0.000101628 Nicotinamide adenine dinucleotide phosphate [cytosol] + 0.000303977 Nicotinamide adenine dinucleotide phosphate - reduced [cytosol] + 0.0115647 Ammonium [cytosol] + 0.0363366 Phosphatidylethanolamine (ditetradecanoyl, n-C14:0) [cytosol] + 0.109669 Phosphatidylethanolamine (dihexadecanoyl, n-C16:0) [cytosol] + 0.16059 Phosphatidylethanolamine (dihexadec-9enoyl, n-C16:1) [cytosol] + 0.00641527 Phosphatidylethanolamine (dioctadec-11-enoyl, n-C18:1) [cytosol] + 0.00872005 Phosphatidylglycerol (ditetradecanoyl, n-C14:0) [cytosol] + 0.026319 Phosphatidylglycerol (dihexadecanoyl, n-C16:0) [cytosol] + 0.0385406 Phosphatidylglycerol (dihexadec-9-enoyl, n-C16:1) [cytosol] + 0.00153894 Phosphatidylglycerol (dioctadec-11-enoyl, n-C18:1) [cytosol] + 0.161805 L-Phenylalanine [cytosol] + 0.190096 L-Proline [cytosol] + 0.000202349 Pyridoxal 5'-phosphate [cytosol] + 0.000202349 Riboflavin [cytosol] + 0.251259 L-Serine [cytosol] + 0.00385461 Sulfate [cytosol] + 0.0140038 Glycerol teichoic acid (n=25), unlinked, D-ala (specific CL) [cytosol] + 0.000202349 5,6,7,8-Tetrahydrofolate [cytosol] + 0.000202349 Thiamine diphosphate [cytosol] + 0.226998 L-Threonine [cytosol] + 0.0560822 L-Tryptophan [cytosol] + 0.117348 L-Tyrosine [cytosol] + 4.99067e-05 Undecaprenyl diphosphate [cytosol] + 0.0396513 UTP [cytosol] + 0.276297 L-Valine [cytosol] + 0.000302162 Zinc [cytosol] + 0.00585904 Two linked disacharide tetrapeptide murein units (uncrosslinked, middle of chain) [exit] + 0.00593254 Two disacharide linked murein units, tetrapeptide corsslinked tetrapeptide (A2pm->D-ala) (middle of chain) [exit] + 0.000732267 Three disacharide linked murein units (tetrapeptide crosslinked tetrapeptide (A2pm->D-ala) & tetrapeptide corsslinked tetrapeptide (A2pm->D-ala)) (middle of chain) [exit] => 46.666 ADP [cytosol] + 46.666 H+ [cytosol] + 46.6618 Phosphate [cytosol] + 0.286968 Diphosphate [cytosol]

2. ATP maintenance requirement (ATPM), EC 3.6.1.15, 3.6.1.3, 3.6.1.5
   ATP + H2O => ADP + H+ + Phosphate  (cytosol)

3. Nucleoside-triphosphatase (ATP) (NTP1), EC 3.6.1.15, 3.6.1.3, 3.6.1.5
   ATP + H2O => ADP + H+ + Phosphate  (cytosol)
   Genes: ((ALW85_RS01010) and (ALW85_RS01100) and (ALW85_RS01105) and (ALW85_RS07705) and (ALW85_RS09640)) or (ALW85_RS05315) or (ALW85_RS06320) or (ALW85_RS03035) or ((ALW85_RS01040) and (ALW85_RS01045) and (ALW85_RS01050) and (ALW85_RS01055) and (ALW85_RS01060) and (ALW85_RS01065) and (ALW85_RS01070) and (ALW85_RS01075))
   Note: Reaction included by getModelFromHomology

Genes: ALW85_RS01010, ALW85_RS01100, ALW85_RS01105, ALW85_RS07705, ALW85_RS09640, ALW85_RS05315, ALW85_RS06320, ALW85_RS03035, ALW85_RS01040, ALW85_RS01045, ALW85_RS01050, ALW85_RS01055, ALW85_RS01060, ALW85_RS01065, ALW85_RS01070, ALW85_RS01075